AGORA2 Faecalibacterium prausnitzii M21 2: Glycerophospholipid metabolism (part 1 of 2)
Organism: Faecalibacterium prausnitzii M21 2
152 reactions and 19 genes.

1. 14-methyl-hexa-decanoyl-ACP[acyl-carrier-protein] transferase (AIHPDCOATA), EC 2.3.1.180
   14-methyl-hexa-decanoyl-ACP + CoA <-> acyl carrier protein + fa12coa,Anteiso-C17:0 CoA Anteisoheptadecanoyl-CoA  (cytosol)
   Genes: g.1374.peg.2562
   MetaNetX MNXR53361

2. 2-methylbutanoyl-CoA[acyl-carrier-protein] transferase (2MBCOATA), EC 2.3.1.180
   2-methylbutanoyl-CoA(4-) + acyl carrier protein <-> 2-methylbutanoyl-ACP,2-methylbutyryl-ACP + CoA  (cytosol)
   Genes: g.1374.peg.2562
   MetaNetX MNXR53357

3. 12-methyl-tetra-decanoyl-ACP[acyl-carrier-protein] transferase (AIPDCOATA), EC 2.3.1.180
   12-methyl-tetra-decanoyl-ACP + CoA <-> acyl carrier protein + fa4coa,Anteiso-C15:0 CoA Anteisopentadecanoyl-CoA  (cytosol)
   Genes: g.1374.peg.2562
   MetaNetX MNXR53360

4. 2-methylpropionyl-CoA[acyl-carrier-protein] transferase (IBCOATA), EC 2.3.1.180
   acyl carrier protein + isobutyryl-CoA(4-) <-> 2-methylpropionyl-ACP,isobutyryl-ACP + CoA  (cytosol)
   Genes: g.1374.peg.2562
   MetaNetX MNXR53359

5. 14-methyl-pentadecanoyl-ACP[acyl-carrier-protein] transferase (IHDCOATA), EC 2.3.1.180
   14-methyl-pentadecanoyl-ACP + CoA <-> acyl carrier protein + fa6coa,Iso-C16:0 CoA Isohexadecanoyl-CoA  (cytosol)
   Genes: g.1374.peg.2562
   MetaNetX MNXR53365

6. 15-methyl-hexa-decanoyl-ACP[acyl-carrier-protein] transferase (IHPDCOATA), EC 2.3.1.180
   15-methyl-hexa-decanoyl-ACP + CoA <-> acyl carrier protein + fa11coa, Iso-C17:0 CoA Isoheptadecanoyl-CoA  (cytosol)
   Genes: g.1374.peg.2562
   MetaNetX MNXR53363

7. 13-methyl-tetra-decanoyl-ACP[acyl-carrier-protein] transferase (IPDCOATA), EC 2.3.1.180
   13-methyl-tetra-decanoyl-ACP + CoA <-> acyl carrier protein + fa3coa,Iso-C15:0 CoA Isopentadecanoyl-CoA  (cytosol)
   Genes: g.1374.peg.2562
   MetaNetX MNXR53362

8. 12-methyl-tridecanoyl-ACP[acyl-carrier-protein] transferase (ITDCOATA), EC 2.3.1.180
   12-methyl-tridecanoyl-ACP + CoA <-> acyl carrier protein + fa1coa,Iso-C14:0 CoA Isotetradecanoyl-CoA  (cytosol)
   Genes: g.1374.peg.2562
   MetaNetX MNXR53364

9. 3-methylbutanoyl-CoA[acyl-carrier-protein] transferase (IVCOATA), EC 2.3.1.180
   acyl carrier protein + Isovaleryl-CoA <-> 3-methylbutanoyl-ACP,isovaleryl-ACP + CoA  (cytosol)
   Genes: g.1374.peg.2562
   MetaNetX MNXR53358

10. hexadecanoyl-ACP[acyl-carrier-protein] transferase (PMTCOATA), EC 2.3.1.180
   CoA + Palmitoyl-ACP (n-C16:0ACP) <-> acyl carrier protein + Palmitoyl-CoA (n-C16:0CoA)  (cytosol)
   Genes: g.1374.peg.2562
   MetaNetX MNXR78083

11. stearyl-ACP[acyl-carrier-protein] transferase (STCOATA), EC 2.3.1.180
   CoA + Octadecanoyl-ACP (n-C18:0ACP) <-> acyl carrier protein + Stearoyl-CoA (n-C18:0CoA)  (cytosol)
   Genes: g.1374.peg.2562
   MetaNetX MNXR53368

12. tetradecanoyl-ACP[acyl-carrier-protein] transferase (TDCOATA), EC 2.3.1.180
   CoA + Myristoyl-ACP (n-C14:0ACP) <-> acyl carrier protein + Tetradecanoyl-CoA (n-C14:0CoA)  (cytosol)
   Genes: g.1374.peg.2562
   MetaNetX MNXR53366

13. myristoyl-1-acylglycerol-3-phosphate O-acyltransferase (ACOAAGPAT140), EC 2.3.1.51
   1-tetradecanoyl-sn-glycerol 3-phosphate + Tetradecanoyl-CoA (n-C14:0CoA) -> CoA + 1,2-ditetradecanoyl-sn-glycerol 3-phosphate  (cytosol)
   Genes: g.1374.peg.2008 or g.1374.peg.1651
   MetaNetX MNXR94333

14. CDP-diacylglycerol synthetase (n-C14:0) (DASYN140), EC 2.7.7.41
   CTP + H+ + 1,2-ditetradecanoyl-sn-glycerol 3-phosphate -> CDP-1,2-ditetradecanoylglycerol + Diphosphate  (cytosol)
   Genes: g.1374.peg.590
   MetaNetX MNXR82152

15. Phosphatidylglycerol synthase (n-C14:0) (PGSA140), EC 2.7.8.5
   CDP-1,2-ditetradecanoylglycerol + Glycerol 3-phosphate -> CMP + H+ + Phosphatidylglycerophosphate (ditetradecanoyl, n-C14:0)  (cytosol)
   Genes: g.1374.peg.2261
   MetaNetX MNXR69693

16. phosphatidylglycerol phosphate phosphatase (n-C14:0) (PGPP140), EC 3.1.3.27
   H2O + Phosphatidylglycerophosphate (ditetradecanoyl, n-C14:0) -> Phosphatidylglycerol (ditetradecanoyl, n-C14:0) + phosphate  (cytosol)
   Genes: g.1374.peg.1091
   MetaNetX MNXR94243

17. myristoyl-cardiolipin synthase (CLPNS140), EC 2.7.8.-
   2 Phosphatidylglycerol (ditetradecanoyl, n-C14:0) <-> cardiolipin (tetratetradecanoyl, n-C14:0) + Glycerol  (cytosol)
   Genes: g.1374.peg.1226 or g.1374.peg.2543 or g.1374.peg.2624
   MetaNetX MNXR94338

18. palmitoyl-cardiolipin synthase (CLPNS160), EC 2.7.8.-
   2 Phosphatidylglycerol (dihexadecanoyl, n-C16:0) <-> cardiolipin (tetrahexadecanoyl, n-C16:0) + Glycerol  (cytosol)
   Genes: g.1374.peg.2624 or g.1374.peg.2543 or g.1374.peg.1226
   MetaNetX MNXR80553

19. stearoyl-cardiolipin synthase (CLPNS180), EC 2.7.8.-
   2 Phosphatidylglycerol (dioctadecanoyl, n-C18:0) <-> cardiolipin (tetraoctadecanoyl, n-C18:0) + Glycerol  (cytosol)
   Genes: g.1374.peg.2624 or g.1374.peg.1226 or g.1374.peg.2543
   MetaNetX MNXR80555

20. anteisopentadecanoyl-cardiolipin synthase (CLPNSAI15), EC 2.7.8.-
   2 Phosphatidylglycerol (12-methyl-tetradecanoyl, anteiso-C15) <-> cardiolipin (12-methyl-tetradecanoyl, anteiso-C15) + Glycerol  (cytosol)
   Genes: g.1374.peg.2624 or g.1374.peg.1226 or g.1374.peg.2543
   MetaNetX MNXR80560

21. anteisoheptadecanoyl-cardiolipin synthase (CLPNSAI17), EC 2.7.8.-
   2 Phosphatidylglycerol (14-methyl-hexadecanoyl, anteiso-C17) <-> cardiolipin (14-methyl-hexadecanoyl, anteiso-C17) + Glycerol  (cytosol)
   Genes: g.1374.peg.1226 or g.1374.peg.2543 or g.1374.peg.2624
   MetaNetX MNXR80557

22. isotetradecanoyl-cardiolipin synthase (CLPNSI14), EC 2.7.8.-
   2 Phosphatidylglycerol (12-methyltridecanoyl, iso-C14) <-> cardiolipin (12-methyl-tridecanoyl, iso-C14) + Glycerol  (cytosol)
   Genes: g.1374.peg.2624 or g.1374.peg.1226 or g.1374.peg.2543
   MetaNetX MNXR80558

23. isopentadecanoyl-cardiolipin synthase (CLPNSI15), EC 2.7.8.-
   2 Phosphatidylglycerol (13-methyltetradecanoyl, iso-C15) <-> cardiolipin (13-methyl-tetradecanoyl, iso-C15) + Glycerol  (cytosol)
   Genes: g.1374.peg.2543 or g.1374.peg.1226 or g.1374.peg.2624
   MetaNetX MNXR80559

24. isohexadecanoyl-cardiolipin synthase (CLPNSI16), EC 2.7.8.-
   2 Phosphatidylglycerol (14-methylpentadecanoyl, iso-C16) <-> cardiolipin (14-methyl-pentadecanoyl, iso-C16) + Glycerol  (cytosol)
   Genes: g.1374.peg.1226 or g.1374.peg.2543 or g.1374.peg.2624
   MetaNetX MNXR80561

25. isoheptadecanoyl-cardiolipin synthase (CLPNSI17), EC 2.7.8.-
   2 Phosphatidylglycerol (15-methyl-hexadecanoyl, iso-C17) <-> cardiolipin (15-methyl-hexadecanoyl, iso-C17) + Glycerol  (cytosol)
   Genes: g.1374.peg.2624 or g.1374.peg.2543 or g.1374.peg.1226
   MetaNetX MNXR80556

26. Glycerol Kinase (GLYK), EC 2.7.1.30
   ATP + Glycerol -> ADP + Glycerol 3-phosphate + H+  (cytosol)
   Genes: g.1374.peg.2366
   Rhea 21647; KEGG R00847; MetaNetX MNXR100348

27. glycerol-3-phosphate acyltransferase (C12:0) (G3PAT120), EC 2.3.1.15
   Dodecanoyl-ACP (n-C12:0ACP) + Glycerol 3-phosphate -> 1-acyl-sn-glycerol 3-phosphate(2-) + acyl carrier protein  (cytosol)
   Genes: g.1374.peg.2144 and g.1374.peg.1178
   MetaNetX MNXR55513

28. 1-tetradecanoyl-sn-glycerol 3-phosphate O-acyltransferase (n-C12:0) (AGPAT120), EC 2.3.1.51
   1-acyl-sn-glycerol 3-phosphate(2-) + Dodecanoyl-ACP (n-C12:0ACP) -> acyl carrier protein + 1,2-didodecanoyl-sn-glycerol 3-phosphate  (cytosol)
   Genes: g.1374.peg.1651 or g.1374.peg.2008
   MetaNetX MNXR68311

29. CDP-diacylglycerol synthetase (n-C12:0) (DASYN120), EC 2.7.7.41
   CTP + H+ + 1,2-didodecanoyl-sn-glycerol 3-phosphate -> CDP-1,2-didodecanoylglycerol + Diphosphate  (cytosol)
   Genes: g.1374.peg.590
   MetaNetX MNXR68647

30. Phosphatidylglycerol synthase (n-C12:0) (PGSA120), EC 2.7.8.5
   CDP-1,2-didodecanoylglycerol + Glycerol 3-phosphate -> CMP + H+ + Phosphatidylglycerophosphate (didodecanoyl, n-C12:0)  (cytosol)
   Genes: g.1374.peg.2261
   MetaNetX MNXR69692

31. phosphatidylglycerol phosphate phosphatase (n-C14:0) (PGPP120), EC 3.1.3.27
   H2O + Phosphatidylglycerophosphate (didodecanoyl, n-C12:0) -> Phosphatidylglycerol (didodecanoyl, n-C12:0) + phosphate  (cytosol)
   Genes: g.1374.peg.1091
   MetaNetX MNXR69680

32. Lysophospholipase L1 (2-acylglycerophosphotidate, n-C12:0) (LPLIPAL1A120), EC 3.1.1.5
   1-acyl-sn-glycerol 3-phosphate(2-) + H2O -> laurate + Glycerol 3-phosphate + H+  (cytosol)
   Genes: g.1374.peg.112
   MetaNetX MNXR3269

33. glycerol-3-phosphate acyltransferase (C14:0) (G3PAT140), EC 2.3.1.15
   Glycerol 3-phosphate + Myristoyl-ACP (n-C14:0ACP) -> 1-tetradecanoyl-sn-glycerol 3-phosphate + acyl carrier protein  (cytosol)
   Genes: g.1374.peg.2144 and g.1374.peg.1178
   MetaNetX MNXR69065

34. 1-tetradecanoyl-sn-glycerol 3-phosphate O-acyltransferase (n-C14:0) (AGPAT140), EC 2.3.1.51
   1-tetradecanoyl-sn-glycerol 3-phosphate + Myristoyl-ACP (n-C14:0ACP) -> acyl carrier protein + 1,2-ditetradecanoyl-sn-glycerol 3-phosphate  (cytosol)
   Genes: g.1374.peg.1651 or g.1374.peg.2008
   MetaNetX MNXR81582

35. Lysophospholipase L1 (2-acylglycerophosphotidate, n-C14:0) (LPLIPAL1A140), EC 3.1.1.5
   1-tetradecanoyl-sn-glycerol 3-phosphate + H2O -> Glycerol 3-phosphate + H+ + tetradecanoate (n-C14:0)  (cytosol)
   Genes: g.1374.peg.112
   MetaNetX MNXR3270

36. glycerol-3-phosphate acyltransferase (C14:1) (G3PAT141), EC 2.3.1.15
   Glycerol 3-phosphate + cis-tetradec-7-enoyl-[acyl-carrier protein] (n-C14:1) -> 1-tetradec-7-enoyl-sn-glycerol 3-phosphate + acyl carrier protein  (cytosol)
   Genes: g.1374.peg.1178 and g.1374.peg.2144
   MetaNetX MNXR69066

37. 1-tetradec-7-enoyl-sn-glycerol 3-phosphate O-acyltransferase (n-C14:1) (AGPAT141), EC 2.3.1.51
   1-tetradec-7-enoyl-sn-glycerol 3-phosphate + cis-tetradec-7-enoyl-[acyl-carrier protein] (n-C14:1) -> acyl carrier protein + 1,2-ditetradec-7-enoyl-sn-glycerol 3-phosphate  (cytosol)
   Genes: g.1374.peg.1651 or g.1374.peg.2008
   MetaNetX MNXR68313

38. CDP-diacylglycerol synthetase (n-C14:1) (DASYN141), EC 2.7.7.41
   CTP + H+ + 1,2-ditetradec-7-enoyl-sn-glycerol 3-phosphate -> CDP-1,2-ditetradec-7-enoylglycerol + Diphosphate  (cytosol)
   Genes: g.1374.peg.590
   MetaNetX MNXR68649

39. Phosphatidylglycerol synthase (n-C14:1) (PGSA141), EC 2.7.8.5
   CDP-1,2-ditetradec-7-enoylglycerol + Glycerol 3-phosphate -> CMP + H+ + Phosphatidylglycerophosphate (ditetradec-7-enoyl, n-C14:1)  (cytosol)
   Genes: g.1374.peg.2261
   MetaNetX MNXR69694

40. phosphatidylglycerol phosphate phosphatase (n-C14:1) (PGPP141), EC 3.1.3.27
   H2O + Phosphatidylglycerophosphate (ditetradec-7-enoyl, n-C14:1) -> Phosphatidylglycerol (ditetradec-7-enoyl, n-C14:1) + phosphate  (cytosol)
   Genes: g.1374.peg.1091
   MetaNetX MNXR94244

41. Lysophospholipase L1 (2-acylglycerophosphotidate, n-C14:1) (LPLIPAL1A141), EC 3.1.1.5
   1-tetradec-7-enoyl-sn-glycerol 3-phosphate + H2O -> Glycerol 3-phosphate + H+ + tetradecenoate (n-C14:1)  (cytosol)
   Genes: g.1374.peg.112
   MetaNetX MNXR69333

42. glycerol-3-phosphate acyltransferase (C16:0) (G3PAT160), EC 2.3.1.15
   Glycerol 3-phosphate + Palmitoyl-ACP (n-C16:0ACP) -> 1-hexadecanoyl-sn-glycerol 3-phosphate + acyl carrier protein  (cytosol)
   Genes: g.1374.peg.1178 and g.1374.peg.2144
   MetaNetX MNXR69067

43. palmitoyl-1-acylglycerol-3-phosphate O-acyltransferase (ACOAAGPAT160), EC 2.3.1.51
   1-hexadecanoyl-sn-glycerol 3-phosphate + Palmitoyl-CoA (n-C16:0CoA) -> CoA + 1,2-dihexadecanoyl-sn-glycerol 3-phosphate  (cytosol)
   Genes: g.1374.peg.1651 or g.1374.peg.2008
   MetaNetX MNXR94332

44. CDP-diacylglycerol synthetase (n-C16:0) (DASYN160), EC 2.7.7.41
   CTP + H+ + 1,2-dihexadecanoyl-sn-glycerol 3-phosphate -> CDP-1,2-dihexadecanoylglycerol + Diphosphate  (cytosol)
   Genes: g.1374.peg.590
   MetaNetX MNXR82153

45. Phosphatidylglycerol synthase (n-C16:0) (PGSA160), EC 2.7.8.5
   CDP-1,2-dihexadecanoylglycerol + Glycerol 3-phosphate -> CMP + H+ + Phosphatidylglycerophosphate (dihexadecanoyl, n-C16:0)  (cytosol)
   Genes: g.1374.peg.2261
   MetaNetX MNXR69695

46. phosphatidylglycerol phosphate phosphatase (n-C16:0) (PGPP160), EC 3.1.3.27
   H2O + Phosphatidylglycerophosphate (dihexadecanoyl, n-C16:0) -> Phosphatidylglycerol (dihexadecanoyl, n-C16:0) + phosphate  (cytosol)
   Genes: g.1374.peg.1091
   MetaNetX MNXR69683

47. 1-hexadecanoyl-sn-glycerol 3-phosphate O-acyltransferase (n-C16:0) (AGPAT160), EC 2.3.1.51
   1-hexadecanoyl-sn-glycerol 3-phosphate + Palmitoyl-ACP (n-C16:0ACP) -> acyl carrier protein + 1,2-dihexadecanoyl-sn-glycerol 3-phosphate  (cytosol)
   Genes: g.1374.peg.2008 or g.1374.peg.1651
   MetaNetX MNXR81583

48. Lysophospholipase L1 (2-acylglycerophosphotidate, n-C16:0) (LPLIPAL1A160), EC 3.1.1.5
   1-hexadecanoyl-sn-glycerol 3-phosphate + H2O -> Glycerol 3-phosphate + H+ + Hexadecanoate (n-C16:0)  (cytosol)
   Genes: g.1374.peg.112
   MetaNetX MNXR69334

49. glycerol-3-phosphate acyltransferase (C16:1) (G3PAT161), EC 2.3.1.15
   Glycerol 3-phosphate + cis-hexadec-9-enoyl-[acyl-carrier protein] (n-C16:1) -> 1-hexadec-9-enoyl-sn-glycerol 3-phosphate + acyl carrier protein  (cytosol)
   Genes: g.1374.peg.2144 and g.1374.peg.1178
   MetaNetX MNXR82925

50. 1-hexadec-7-enoyl-sn-glycerol 3-phosphate O-acyltransferase (n-C16:1) (AGPAT161), EC 2.3.1.51
   1-hexadec-9-enoyl-sn-glycerol 3-phosphate + cis-hexadec-9-enoyl-[acyl-carrier protein] (n-C16:1) -> acyl carrier protein + 1,2-dihexadec-9-enoyl-sn-glycerol 3-phosphate  (cytosol)
   Genes: g.1374.peg.1651 or g.1374.peg.2008
   MetaNetX MNXR81585

51. CDP-diacylglycerol synthetase (n-C16:1) (DASYN161), EC 2.7.7.41
   CTP + H+ + 1,2-dihexadec-9-enoyl-sn-glycerol 3-phosphate -> CDP-1,2-dihexadec-9-enoylglycerol + Diphosphate  (cytosol)
   Genes: g.1374.peg.590
   MetaNetX MNXR68652

52. Phosphatidylglycerol synthase (n-C16:1) (PGSA161), EC 2.7.8.5
   CDP-1,2-dihexadec-9-enoylglycerol + Glycerol 3-phosphate -> CMP + H+ + Phosphatidylglycerophosphate (dihexadec-9-enoyl, n-C16:1)  (cytosol)
   Genes: g.1374.peg.2261
   MetaNetX MNXR69697

53. phosphatidylglycerol phosphate phosphatase (n-C16:1) (PGPP161), EC 3.1.3.27
   H2O + Phosphatidylglycerophosphate (dihexadec-9-enoyl, n-C16:1) -> Phosphatidylglycerol (dihexadec-9-enoyl, n-C16:1) + phosphate  (cytosol)
   Genes: g.1374.peg.1091
   MetaNetX MNXR69685

54. Lysophospholipase L1 (2-acylglycerophosphotidate, n-C16:1) (LPLIPAL1A161), EC 3.1.1.5
   1-hexadec-9-enoyl-sn-glycerol 3-phosphate + H2O -> Glycerol 3-phosphate + H+ + Hexadecenoate (n-C16:1)  (cytosol)
   Genes: g.1374.peg.112
   MetaNetX MNXR80380

55. glycerol-3-phosphate acyltransferase (C18:0) (G3PAT180), EC 2.3.1.15
   Glycerol 3-phosphate + Octadecanoyl-ACP (n-C18:0ACP) -> 1-octadecanoyl-sn-glycerol 3-phosphate + acyl carrier protein  (cytosol)
   Genes: g.1374.peg.1178 and g.1374.peg.2144
   MetaNetX MNXR82926

56. stearoyl-1-acylglycerol-3-phosphate O-acyltransferase (ACOAAGPAT180), EC 2.3.1.51
   1-octadecanoyl-sn-glycerol 3-phosphate + Stearoyl-CoA (n-C18:0CoA) -> CoA + 1,2-dioctadecanoyl-sn-glycerol 3-phosphate  (cytosol)
   Genes: g.1374.peg.1651 or g.1374.peg.2008
   MetaNetX MNXR94334

57. CDP-diacylglycerol synthetase (n-C18:0) (DASYN180), EC 2.7.7.41
   CTP + H+ + 1,2-dioctadecanoyl-sn-glycerol 3-phosphate -> CDP-1,2-dioctadecanoylglycerol + Diphosphate  (cytosol)
   Genes: g.1374.peg.590
   MetaNetX MNXR82154

58. Phosphatidylglycerol synthase (n-C18:0) (PGSA180), EC 2.7.8.5
   CDP-1,2-dioctadecanoylglycerol + Glycerol 3-phosphate -> CMP + H+ + Phosphatidylglycerophosphate (dioctadecanoyl, n-C18:0)  (cytosol)
   Genes: g.1374.peg.2261
   MetaNetX MNXR69698

59. phosphatidylglycerol phosphate phosphatase (n-C18:0) (PGPP180), EC 3.1.3.27
   H2O + Phosphatidylglycerophosphate (dioctadecanoyl, n-C18:0) -> Phosphatidylglycerol (dioctadecanoyl, n-C18:0) + phosphate  (cytosol)
   Genes: g.1374.peg.1091
   MetaNetX MNXR69686

60. Phosphatidylserine syntase (n-C18:0) (PSSA180), EC 2.7.8.8
   CDP-1,2-dioctadecanoylglycerol + L-serine -> CMP + H+ + phosphatidylserine (dioctadecanoyl, n-C18:0)  (cytosol)
   MetaNetX MNXR69817

61. Phosphatidylserine decarboxylase (n-C18:0) (PSD180), EC 4.1.1.65
   H+ + phosphatidylserine (dioctadecanoyl, n-C18:0) -> CO2 + phosphatidylethanolamine (dioctadecanoyl, n-C18:0)  (cytosol)
   MetaNetX MNXR69806

62. Phosphatidate phosphatase (n-C18:0) (PAPA180), EC 3.1.3.4
   H2O + 1,2-dioctadecanoyl-sn-glycerol 3-phosphate -> 1,2-Diacyl-sn-glycerol (dioctadecanoyl, n-C18:0) + phosphate  (cytosol)
   MetaNetX MNXR94236

63. 1-octadecanoyl-sn-glycerol 3-phosphate O-acyltransferase (n-C18:0) (AGPAT180), EC 2.3.1.51
   1-octadecanoyl-sn-glycerol 3-phosphate + Octadecanoyl-ACP (n-C18:0ACP) -> acyl carrier protein + 1,2-dioctadecanoyl-sn-glycerol 3-phosphate  (cytosol)
   Genes: g.1374.peg.2008 or g.1374.peg.1651
   MetaNetX MNXR81586

64. Lysophospholipase L1 (2-acylglycerophosphotidate, n-C18:0) (LPLIPAL1A180), EC 3.1.1.5
   1-octadecanoyl-sn-glycerol 3-phosphate + H2O -> Glycerol 3-phosphate + H+ + octadecanoate (n-C18:0)  (cytosol)
   Genes: g.1374.peg.112
   MetaNetX MNXR69336

65. glycerol-3-phosphate acyltransferase (C18:1) (G3PAT181), EC 2.3.1.15
   Glycerol 3-phosphate + cis-octadec-11-enoyl-[acyl-carrier protein] (n-C18:1) -> 1-octadec-11-enoyl-sn-glycerol 3-phosphate + acyl carrier protein  (cytosol)
   Genes: g.1374.peg.1178 and g.1374.peg.2144
   MetaNetX MNXR82928

66. 1-octadec-7-enoyl-sn-glycerol 3-phosphate O-acyltransferase (n-C18:1) (AGPAT181), EC 2.3.1.51
   1-octadec-11-enoyl-sn-glycerol 3-phosphate + cis-octadec-11-enoyl-[acyl-carrier protein] (n-C18:1) -> acyl carrier protein + 1,2-dioctadec-11-enoyl-sn-glycerol 3-phosphate  (cytosol)
   Genes: g.1374.peg.1651 or g.1374.peg.2008
   MetaNetX MNXR81588

67. CDP-diacylglycerol synthetase (n-C18:1) (DASYN181), EC 2.7.7.41
   CTP + H+ + 1,2-dioctadec-11-enoyl-sn-glycerol 3-phosphate -> CDP-1,2-dioctadec-11-enoylglycerol + Diphosphate  (cytosol)
   Genes: g.1374.peg.590
   MetaNetX MNXR68654

68. Phosphatidylglycerol synthase (n-C18:1) (PGSA181), EC 2.7.8.5
   CDP-1,2-dioctadec-11-enoylglycerol + Glycerol 3-phosphate -> CMP + H+ + Phosphatidylglycerophosphate (dioctadec-11-enoyl, n-C18:1)  (cytosol)
   Genes: g.1374.peg.2261
   MetaNetX MNXR69699

69. phosphatidylglycerol phosphate phosphatase (n-C18:1) (PGPP181), EC 3.1.3.27
   H2O + Phosphatidylglycerophosphate (dioctadec-11-enoyl, n-C18:1) -> Phosphatidylglycerol (dioctadec-11-enoyl, n-C18:1) + phosphate  (cytosol)
   Genes: g.1374.peg.1091
   MetaNetX MNXR69687

70. Lysophospholipase L1 (2-acylglycerophosphotidate, n-C18:1) (LPLIPAL1A181), EC 3.1.1.5
   1-octadec-11-enoyl-sn-glycerol 3-phosphate + H2O -> Glycerol 3-phosphate + H+ + octadecenoate (n-C18:1)  (cytosol)
   Genes: g.1374.peg.112
   MetaNetX MNXR69337

71. anteisopentadecanoyl-glycerol-3-phosphate O-acyltransferase (G3PATAI15), EC 2.3.1.15
   fa4coa,Anteiso-C15:0 CoA Anteisopentadecanoyl-CoA + Glycerol 3-phosphate + H+ -> 1-anteisopentadecanoyl-sn-glycerol 3-phosphate (12-methyl-tetradecanoyl, anteiso-C15) + CoA  (cytosol)
   Genes: g.1374.peg.1178 and g.1374.peg.2144
   MetaNetX MNXR28666

72. anteisopentadecanoyl-1-acylglycerol-3-phosphate O-acyltransferase (ACOAAGPATAI15), EC 2.3.1.51
   1-anteisopentadecanoyl-sn-glycerol 3-phosphate (12-methyl-tetradecanoyl, anteiso-C15) + fa4coa,Anteiso-C15:0 CoA Anteisopentadecanoyl-CoA -> CoA + H+ + 1,2-dianteisopentadecanoyl-sn-glycerol 3-phosphate (12-methyl-tetradecanoyl, anteiso-C15)  (cytosol)
   Genes: g.1374.peg.1651 or g.1374.peg.2008
   MetaNetX MNXR28675

73. anteisopentadecanoyl-phosphatidate cytidylyltransferase (DASYNAI15), EC 2.7.7.41
   CTP + H+ + 1,2-dianteisopentadecanoyl-sn-glycerol 3-phosphate (12-methyl-tetradecanoyl, anteiso-C15) -> CDP-1,2-dianteisopentadecanoylglycerol (12-methyl-tetradecanoyl, anteiso-C15) + Diphosphate  (cytosol)
   Genes: g.1374.peg.590
   MetaNetX MNXR80505

74. anteisopentadecanoyl-CDPdiacylglycerolsn-glycerol-3-phosphate 3-phosphatidyltransferase (PGSAAI15), EC 2.7.8.5
   CDP-1,2-dianteisopentadecanoylglycerol (12-methyl-tetradecanoyl, anteiso-C15) + Glycerol 3-phosphate -> CMP + H+ + Phosphatidylglycerophosphate (12-methyl-tetradecanoyl, anteiso-C15)  (cytosol)
   Genes: g.1374.peg.2261
   MetaNetX MNXR28720

75. anteisopentadecanoyl-Phosphatidylglycerophosphate phosphohydrolase (PGPPAI15), EC 3.1.3.27
   H2O + Phosphatidylglycerophosphate (12-methyl-tetradecanoyl, anteiso-C15) -> Phosphatidylglycerol (12-methyl-tetradecanoyl, anteiso-C15) + phosphate  (cytosol)
   Genes: g.1374.peg.1091
   MetaNetX MNXR28726

76. anteisoheptadecanoyl-glycerol-3-phosphate O-acyltransferase (G3PATAI17), EC 2.3.1.15
   fa12coa,Anteiso-C17:0 CoA Anteisoheptadecanoyl-CoA + Glycerol 3-phosphate -> 1-anteisoheptadecanoyl-sn-glycerol 3-phosphate (14-methyl-hexadecanoyl, anteiso-C17) + CoA  (cytosol)
   Genes: g.1374.peg.1178 and g.1374.peg.2144
   MetaNetX MNXR28663

77. anteisoheptadecanoyl-1-acylglycerol-3-phosphate O-acyltransferase (ACOAAGPATAI17), EC 2.3.1.51
   1-anteisoheptadecanoyl-sn-glycerol 3-phosphate (14-methyl-hexadecanoyl, anteiso-C17) + fa12coa,Anteiso-C17:0 CoA Anteisoheptadecanoyl-CoA -> CoA + 1,2-dianteisoheptadecanoyl-sn-glycerol 3-phosphate (14-methyl-hexadecanoyl, anteiso-C17)  (cytosol)
   Genes: g.1374.peg.1651 or g.1374.peg.2008
   MetaNetX MNXR28671